Terpenoid backbone biosynthesis in Streptococcus agalactiae BSU178
Subsystem of AGORA2 Streptococcus agalactiae BSU178, a genome-scale metabolic model of Streptococcus agalactiae BSU178, version 2.01. It holds 8 reactions and 6 genes.

1. geranylgeranyltranstransferase (GGTT), EC 2.5.1.81
   2-trans,6-trans,10-trans-geranylgeranyl diphosphate(3-) + Isopentenyl diphosphate => all-trans-Pentaprenyl diphosphate + Diphosphate  (cytosol)
   Genes: SAG0104_RS121095
   MetaNetX MNXR71442

2. trans-pentaprenyltranstransferase (PPTT), EC 2.5.1.90
   Isopentenyl diphosphate + all-trans-Pentaprenyl diphosphate => all-trans-Hexaprenyl diphosphate + Diphosphate  (cytosol)
   Genes: SAG0104_RS121095
   MetaNetX MNXR74519

3. trans-hexaprenyltranstransferase (HEXTT), EC 2.5.1.30
   all-trans-Hexaprenyl diphosphate + Isopentenyl diphosphate => all-trans-Heptaprenyl diphosphate + Diphosphate  (cytosol)
   Genes: unknown gene and SAG0104_RS121095
   MetaNetX MNXR69238

4. all-trans-Heptaprenyltransferase (HETT), EC 2.5.1.90
   all-trans-Heptaprenyl diphosphate + Isopentenyl diphosphate => all-trans-Octaprenyl diphosphate + Diphosphate  (cytosol)
   MetaNetX MNXR74518

5. dimethylallyl-diphosphate:leachianone-G 2-dimethylallyltransferase (LCNGDMAT)
   Dimethylallyl diphosphate + Leachianone G <=> Diphosphate + Sophoraflavanone G  (cytosol)
   Genes: SAG0104_RS112295

6. 2-C-methyl-D-erythritol 4-phosphate cytidylyltransferase (MEPCT), EC 2.7.7.60
   2-C-methyl-D-erythritol 4-phosphate + CTP + H+ => 4-(cytidine 5-diphospho)-2-C-methyl-D-erythritol + Diphosphate  (cytosol)
   Genes: SAG0104_RS113590 or WP_001868335.1
   MetaNetX MNXR69431

7. 4-(cytidine 5-diphospho)-2-C-methyl-D-erythritol kinase (CDPMEK), EC 2.7.1.148
   4-(cytidine 5-diphospho)-2-C-methyl-D-erythritol + ATP => 2-phospho-4-(cytidine 5-diphospho)-2-C-methyl-D-erythritol + ADP + H+  (cytosol)
   Genes: SAG0104_RS122210
   MetaNetX MNXR1102

8. S-prenyl-L-cysteine:oxygen oxidoreductase (PCYSOR)
   H2O + O2 + Prenyl-L-cysteine => L-cysteine + Hydrogen peroxide + Prenal  (cytosol)
   Genes: WP_000438899.1